9-cis, 11-trans-octadecadienoyl-CoA degradation (isomerase-dependent, yeast) in an organism or community that the file does not name
Subsystem of agita_genomic (mishakula-group/Dechloromonas_agitata_GSM), a genome-scale metabolic model of an organism or community that the file does not name. It holds 28 reactions and 3 genes.

1. 3-cis-Dodecenoyl-CoA delta3-cis-delta2-trans-isomerase, EC 5.3.3.8
   (3Z)-Dodecenoyl-CoA ⇌ H+-c0 + (2E)-Dodecenoyl-CoA-c0  (cytosol)
   Genes: NZ_KI912532_1_2270378_2272243

2. rxn03796, EC 2.3.1.16
   CoA-c0 + Benzoyl acetyl-CoA ⇌ H+-c0 + Acetyl-CoA-c0 + Benzoyl-CoA-c0  (cytosol)
   Genes: NZ_KI912532_1_2268105_2269373

3. acetyl-CoA:propanoyl-CoA 2-C-acetyltransferase, EC 2.3.1.16
   Acetyl-CoA-c0 + Propionyl-CoA-c0 ⇌ CoA-c0 + 2-Methylacetoacetyl-CoA-c0  (cytosol)
   Genes: NZ_KI912532_1_2268105_2269373

4. Succinyl-CoA:acetyl-CoA C-acyltransferase, EC 2.3.1.16
   CoA-c0 + 3-Oxoadipyl-CoA-c0 → Acetyl-CoA-c0 + Succinyl-CoA-c0  (cytosol)
   Genes: NZ_KI912532_1_2268105_2269373

5. butanoyl-CoA:acetyl-CoA C-butanoyltransferase, EC 2.3.1.16
   Acetyl-CoA-c0 + Butyryl-CoA-c0 ⇌ CoA-c0 + 3-Oxohexanoyl-CoA-c0  (cytosol)
   Genes: NZ_KI912532_1_2268105_2269373

6. Octanoyl-CoA:acetyl-CoA C-acyltransferase, EC 2.3.1.16
   Acetyl-CoA-c0 + Octanoyl-CoA-c0 ⇌ CoA-c0 + 3-Oxodecanoyl-CoA-c0  (cytosol)
   Genes: NZ_KI912532_1_2268105_2269373

7. myristoyl-CoA:acetylCoA C-myristoyltransferase, EC 2.3.1.16
   Acetyl-CoA-c0 + Myristoyl-CoA-c0 ⇌ CoA-c0 + 3-Oxopalmitoyl-CoA-c0  (cytosol)
   Genes: NZ_KI912532_1_2268105_2269373

8. Decanoyl-CoA:acetyl-CoA C-acyltransferase, EC 2.3.1.16
   Acetyl-CoA-c0 + Decanoyl-CoA-c0 ⇌ CoA-c0 + 3-Oxododecanoyl-CoA-c0  (cytosol)
   Genes: NZ_KI912532_1_2268105_2269373

9. Hexanoyl-CoA:acetyl-CoA C-acyltransferase, EC 2.3.1.16
   Acetyl-CoA-c0 + Hexanoyl-CoA ⇌ CoA-c0 + 3-Oxooctanoyl-CoA-c0  (cytosol)
   Genes: NZ_KI912532_1_2268105_2269373

10. Acyl-CoA:acetyl-CoA C-acyltransferase, EC 2.3.1.16
   Acetyl-CoA-c0 + Acyl-CoA-c0 ⇌ CoA-c0 + 3-Oxoacyl-CoA-c0  (cytosol)
   Genes: NZ_KI912532_1_2268105_2269373

11. Lauroyl-CoA:acetyl-CoA C-acyltransferase, EC 2.3.1.16
   Acetyl-CoA-c0 + Lauroyl-CoA-c0 ⇌ CoA-c0 + 3-Oxotetradecanoyl-CoA-c0  (cytosol)
   Genes: NZ_KI912532_1_2268105_2269373

12. rxn07681, EC 2.3.1.16
   Acetyl-CoA-c0 + OPC6-CoA ⇌ CoA-c0 + 3-Oxo-OPC8-CoA  (cytosol)
   Genes: NZ_KI912532_1_2268105_2269373

13. rxn07685, EC 2.3.1.16
   Acetyl-CoA-c0 + OPC4-CoA ⇌ CoA-c0 + 3-Oxo-OPC6-CoA  (cytosol)
   Genes: NZ_KI912532_1_2268105_2269373

14. rxn07689, EC 2.3.1.16
   Acetyl-CoA-c0 + (+)-7-Isojasmonic acid CoA ⇌ CoA-c0 + 3-Oxo-OPC4-CoA  (cytosol)
   Genes: NZ_KI912532_1_2268105_2269373

15. rxn07727, EC 2.3.1.16
   Acetyl-CoA-c0 + (4Z,7Z,10Z,13Z,16Z,19Z)-Docosahexaenoyl-CoA ⇌ CoA-c0 + (6Z,9Z,12Z,15Z,18Z,21Z)-3-Oxotetracosahexa-6,9,12,15,18,21-enoyl-CoA  (cytosol)
   Genes: NZ_KI912532_1_2268105_2269373

16. rxn07743, EC 2.3.1.16
   Acetyl-CoA-c0 + (4Z,7Z,10Z,13Z,16Z)-Docosapentaenoyl-CoA ⇌ CoA-c0 + (6Z,9Z,12Z,15Z,18Z)-3-Oxotetracosapenta-6,9,12,15,18-enoyl-CoA  (cytosol)
   Genes: NZ_KI912532_1_2268105_2269373

17. 7-methyl-3-oxo-6-octenoyl-CoA:acetyl-CoA C-acyltransferase, EC 2.3.1.16
   CoA-c0 + 7-Methyl-3-oxo-6-octenoyl-CoA ⇌ Acetyl-CoA-c0 + 5-Methylhex-4-enoyl-CoA  (cytosol)
   Genes: NZ_KI912532_1_2268105_2269373

18. 3-methylcrotonyl-CoA:acetyl-CoA C-acyltransferase, EC 2.3.1.16
   CoA-c0 + 5-Methyl-3-oxo-4-hexenoyl-CoA ⇌ H+-c0 + Acetyl-CoA-c0 + Dimethylacryloyl-CoA-c0  (cytosol)
   Genes: NZ_KI912532_1_2268105_2269373

19. acyl-CoA oxidase (octadecanoyl-CoA), peroxisomal, EC 1.3.3.6
   H+-c0 + O2-c0 + strcoa-c0 → H2O2-c0 + (2E)-Octadecenoyl-CoA-c0  (cytosol)
   Genes: NZ_KI912532_1_343137_344297

20. 3-ketoacyl-CoA thiolase, EC 2.3.1.16
   CoA-c0 + 3-Oxostearoyl-CoA-c0 → H+-c0 + Acetyl-CoA-c0 + Palmitoyl-CoA-c0  (cytosol)
   Genes: NZ_KI912532_1_2268105_2269373

21. acyl-CoA oxidase (hexadecanoyl-CoA), peroxisomal, EC 1.3.3.6
   O2-c0 + Palmitoyl-CoA-c0 → H2O2-c0 + (2E)-Hexadecenoyl-CoA-c0  (cytosol)
   Genes: NZ_KI912532_1_343137_344297

22. cis,cis-3,6-Dodecadienoyl-CoA delta3-cis-delta2-trans-isomerase, EC 5.3.3.8
   cis,cis-3,6-Dodecadienoyl-CoA ⇌ trans,cis-Lauro-2,6-dienoyl-CoA  (cytosol)
   Genes: NZ_KI912532_1_2270378_2272243

23. hexadecenoyl-coa cis-trans isomerization, EC 5.3.3.8
   Hexadecenoyl-CoA → H+-c0 + (2E)-Hexadecenoyl-CoA-c0  (cytosol)
   Genes: NZ_KI912532_1_2270378_2272243

24. Octadecenoyl-coa cis-trans isomerization, EC 5.3.3.8
   Octadecenoyl-CoA → (2E)-Octadecenoyl-CoA-c0  (cytosol)
   Genes: NZ_KI912532_1_2270378_2272243

25. tetradecenoyl-coa cis-trans isomerization, EC 5.3.3.8
   Tetradecenoyl-CoA → H+-c0 + (2E)-Tetradecenoyl-CoA-c0  (cytosol)
   Genes: NZ_KI912532_1_2270378_2272243

26. acyl-CoA oxidase, EC 1.3.3.6
   O2-c0 + Myristoyl-CoA-c0 → H2O2-c0 + (2E)-Tetradecenoyl-CoA-c0  (cytosol)
   Genes: NZ_KI912532_1_343137_344297

27. acyl-CoA oxidase (dodecanoyl-CoA), peroxisomal, EC 1.3.3.6
   O2-c0 + Lauroyl-CoA-c0 → H2O2-c0 + (2E)-Dodecenoyl-CoA-c0  (cytosol)
   Genes: NZ_KI912532_1_343137_344297

28. acyl-CoA oxidase (decanoyl-CoA), peroxisomal, EC 1.3.3.6
   O2-c0 + Decanoyl-CoA-c0 → H2O2-c0 + (2E)-Decenoyl-CoA-c0  (cytosol)
   Genes: NZ_KI912532_1_343137_344297

Genes: NZ_KI912532_1_2268105_2269373, NZ_KI912532_1_2270378_2272243, NZ_KI912532_1_343137_344297